FNED7-bin-1 (celawson87/reverseEcology): Lysine degradation
Organism: an organism or community that the file does not name
4 reactions and 4 genes.
The model file names no subsystems; reactions are grouped by the subsystem or pathway that their identifiers have in BiGG, VMH, KEGG or MetaCyc, so a group may be only a fragment of its pathway.

reaction | equation | compartment | EC | gene rule | PMID
Butanoyl-CoA:(acceptor) 2,3-oxidoreductase | NADH + H+ + Crotonyl-CoA → NAD + Butyryl-CoA | cytosol | 1.3.1.44, 1.3.8.1 | FNED7-bin-1_CDS_1636 | -
N2 D 1 carboxylethyl L lysine NADP oxidoreductase L lysine forming | H2O + NADP + Lysopine ⇌ NADPH + Pyruvate + L-Lysine + H+ | cytosol | 1.5.1.16 | FNED7-bin-1_CDS_1826 | -
L lysine carboxy lyase cadaverine forming | L-Lysine + H+ → CO2 + Cadaverine | cytosol | 4.1.1.18 | FNED7-bin-1_CDS_2748 | -
lysine_racemase | L-Lysine ⇌ D-Lysine | cytosol | 5.1.1.5, 5.1.1.9 | FNED7-bin-1_CDS_2951 | -